A KEGG organism pathway
Organism: Corynebacterium rhinophilum (Prokaryotes > Bacteria > Actinomycetota > Corynebacterium)
Derived from the reference map by orthology, which does not show that the pathway is active here.
Only part of this genome's gene assignments is listed here. (part 3 of 3)

[Further reactions]
* O-Phospho-L-homoserine <=> L-Threonine. O-Phospho-L-homoserine + H2O <=> L-Threonine + Orthophosphate (R01466, EC 4.2.3.1). Catalysed by threonine synthase: thrC (QP973_008610).
* Nitrate <=> Nitrite. Nitrite + Acceptor + H2O <=> Nitrate + Reduced acceptor (R00798, EC 1.7.99.-). Catalysed by nitrate reductase / nitrite oxidoreductase, beta subunit: narH (QP973_005285).
* GTP <=> (8S)-3',8-Cyclo-7,8-dihydroguanosine 5'-triphosphate. GTP + S-Adenosyl-L-methionine + Reduced acceptor <=> (8S)-3',8-Cyclo-7,8-dihydroguanosine 5'-triphosphate + 5'-Deoxyadenosine + L-Methionine + Acceptor (R09394, EC 4.1.99.22). Catalysed by GTP 3',8-cyclase: moaA (QP973_005320).
* (8S)-3',8-Cyclo-7,8-dihydroguanosine 5'-triphosphate <=> Precursor Z. (8S)-3',8-Cyclo-7,8-dihydroguanosine 5'-triphosphate + H2O <=> Precursor Z + Diphosphate (R11372, EC 4.6.1.17). Catalysed by cyclic pyranopterin monophosphate synthase: moaC (QP973_005310).
* L-Serine <=> Pyruvate. L-Serine <=> Pyruvate + Ammonia (R00220, EC 4.3.1.19). Catalysed by threonine dehydratase: ilvA.
* 8-Amino-7-(carboxyamino)nonanoate <=> Dethiobiotin. 8-Amino-7-(carboxyamino)nonanoate + ATP <=> Dethiobiotin + ADP + Orthophosphate (R12934, EC 6.3.3.3). Catalysed by dethiobiotin synthetase: bioD.
* Glycolipid 4 <=> Glycolipid 5. UDP-alpha-D-galactofuranose + Glycolipid 4 <=> UDP + Glycolipid 5 (R12080, EC 2.4.1.288). Catalysed by galactofuranosylgalactofuranosylrhamnosyl-N-acetylglucosaminyl-diphospho-decaprenol beta-1,5/1,6-galactofuranosyltransferase: QP973_011525.
* Sulfate <=> Adenylyl sulfate. ATP + Sulfate <=> Diphosphate + Adenylyl sulfate (R00529, EC 2.7.7.4). Catalysed by sulfate adenylyltransferase subunit 1: QP973_011060; sulfate adenylyltransferase subunit 2: cysD (QP973_011065).
* (R)-2-Methylmalate <=> 2-Methylmaleate. (R)-2-Methylmalate <=> 2-Methylmaleate + H2O (R03896, EC 4.2.1.35). Catalysed by 3-isopropylmalate/(R)-2-methylmalate dehydratase large subunit: leuC; 3-isopropylmalate/(R)-2-methylmalate dehydratase small subunit: leuD.
* 2-Methylmaleate <=> D-erythro-3-Methylmalate. 2-Methylmaleate + H2O <=> D-erythro-3-Methylmalate (R03898, EC 4.2.1.35). Catalysed by 3-isopropylmalate/(R)-2-methylmalate dehydratase large subunit: leuC; 3-isopropylmalate/(R)-2-methylmalate dehydratase small subunit: leuD.
* alpha-D-Galactose <=> alpha-D-Galactose 1-phosphate. ATP + alpha-D-Galactose <=> ADP + alpha-D-Galactose 1-phosphate (R01092, EC 2.7.1.6). Catalysed by galactokinase: QP973_008665.
* (S)-1-Pyrroline-5-carboxylate <=> L-Proline. L-Proline + NAD+ <=> (S)-1-Pyrroline-5-carboxylate + NADH + H+ (R01248, EC 1.5.1.2). Catalysed by pyrroline-5-carboxylate reductase: proC.
* 5-(2-Hydroxyethyl)-4-methylthiazole <=> 4-Methyl-5-(2-phosphooxyethyl)thiazole. ATP + 5-(2-Hydroxyethyl)-4-methylthiazole <=> ADP + 4-Methyl-5-(2-phosphooxyethyl)thiazole (R04448, EC 2.7.1.50). Catalysed by hydroxyethylthiazole kinase: thiM (QP973_006315).
* Prephenate <=> Phenylpyruvate. Prephenate <=> Phenylpyruvate + H2O + CO2 (R01373, EC 4.2.1.51). Catalysed by prephenate dehydratase: pheA (QP973_011650).
* L-Arogenate <=> L-Phenylalanine. L-Arogenate <=> L-Phenylalanine + H2O + CO2 (R00691, EC 4.2.1.51). Catalysed by prephenate dehydratase: pheA.
* Choline <=> Betaine aldehyde. Choline + Acceptor <=> Betaine aldehyde + Reduced acceptor (R01025, EC 1.1.99.1). Catalysed by choline dehydrogenase: betA (QP973_000535).
* Nitrate <=> Nitrite. Nitrate + Hydroquinone <=> Nitrite + Quinone + H2O (R09497, EC 1.7.5.1). Catalysed by nitrate reductase / nitrite oxidoreductase, beta subunit: narH.
* Hexadecanoic acid <=> Palmitoyl-CoA. ATP + Hexadecanoic acid + CoA <=> AMP + Palmitoyl-CoA + Diphosphate (R01280, EC 6.2.1.3). Catalysed by long-chain-fatty-acid---CoA ligase: QP973_001540.
* D-Ribose 5-phosphate + D-Glyceraldehyde 3-phosphate + L-Glutamine <=> Pyridoxal phosphate. D-Ribose 5-phosphate + D-Glyceraldehyde 3-phosphate + L-Glutamine <=> Pyridoxal phosphate + L-Glutamate + 3 H2O + Orthophosphate (R10089, EC 4.3.3.6). Catalysed by pyridoxal 5'-phosphate synthase pdxS subunit: pdxS (QP973_002710); pyridoxal 5'-phosphate synthase pdxT subunit: pdxT (QP973_002715).
* 2-Oxoadipate <=> Glutaryl-CoA. 2-Oxoadipate + CoA + NAD+ <=> Glutaryl-CoA + CO2 + NADH + H+ (R01933, EC 1.2.1.-). Catalysed by dihydrolipoyl dehydrogenase: lpdA.
* Acetoacetyl-CoA <=> Acetoacetate. Succinyl-CoA + Acetoacetate <=> Succinate + Acetoacetyl-CoA (R00410, EC 2.8.3.5). Catalysed by 3-oxoacid CoA-transferase subunit B: QP973_008965.
* Propanoyl-CoA <=> Propanoyl phosphate. Propanoyl-CoA + Orthophosphate <=> Propanoyl phosphate + CoA (R00921, EC 2.3.1.8). Catalysed by phosphate acetyltransferase: pta.
* Fumarate <=> L-Aspartate. L-Aspartate <=> Fumarate + Ammonia (R00490, EC 4.3.1.1). Catalysed by aspartate ammonia-lyase: aspA (QP973_006455).
* L-Glutamate <=> L-Glutamine. L-Glutamine + H2O <=> L-Glutamate + Ammonia (R00256, EC 3.5.1.2, 6.3.5.5). Catalysed by carbamoyl-phosphate synthase large subunit: carB; carbamoyl-phosphate synthase small subunit: carA; phosphoribosylformylglycinamidine synthase subunit PurQ / glutaminase: purQ.
* L-Glutamate <=> D-Glutamate (R00260, EC 5.1.1.3). Catalysed by glutamate racemase: murI (QP973_009885).
* Pyridoxine <=> Pyridoxine phosphate. ATP + Pyridoxine <=> ADP + Pyridoxine phosphate (R01909, EC 2.7.1.35). Catalysed by pyridoxine kinase: pdxY (QP973_009080).
* Acetaldehyde <=> Acetate. Acetaldehyde + NADP+ + H2O <=> Acetate + NADPH + H+ (R00711, EC 1.2.1.-). Catalysed by aldehyde dehydrogenase: QP973_010990.
* Pyruvate <=> Acetyl-CoA. Pyruvate + CoA + NAD+ <=> Acetyl-CoA + CO2 + NADH + H+ (R00209, EC 1.2.1.104). Catalysed by pyruvate dehydrogenase E1 component: aceE (QP973_008760); dihydrolipoyl dehydrogenase: lpdA; pyruvate dehydrogenase E2 component (dihydrolipoyllysine-residue acetyltransferase): sucB (QP973_008540).
* Pyruvate <=> Acetyl-CoA. Acetyl-CoA + Formate <=> CoA + Pyruvate (R00212, EC 2.3.1.54). Catalysed by formate C-acetyltransferase: pflB (QP973_009845).
* Pyruvate <=> Mercaptopyruvate. Mercaptopyruvate + Thioredoxin <=> Hydrogen sulfide + Pyruvate + Thioredoxin disulfide (R03105, EC 2.8.1.2). Catalysed by thiosulfate/3-mercaptopyruvate sulfurtransferase: QP973_002920.
* Phosphoenolpyruvate <=> Pyruvate. Nucleoside triphosphate + Pyruvate <=> NDP + Phosphoenolpyruvate (R02320, EC 2.7.1.40). Catalysed by pyruvate kinase: pyk.
* 2-Oxoglutarate <=> Succinyl-CoA. 2-Oxoglutarate + CoA + NAD+ <=> Succinyl-CoA + CO2 + NADH + H+ (R08549, EC 1.2.1.105). Catalysed by dihydrolipoyl dehydrogenase: lpdA.
* D-Glutamate <=> D-Glutamine. D-Glutamine + H2O <=> D-Glutamate + Ammonia (R01579, EC 3.5.1.2). Catalysed by phosphoribosylformylglycinamidine synthase subunit PurQ / glutaminase: purQ.
* GDP <=> GTP. GTP + Pyruvate <=> GDP + Phosphoenolpyruvate (R00430, EC 2.7.1.40). Catalysed by pyruvate kinase: pyk.
* Guanine <=> GMP. GMP + Diphosphate <=> Guanine + 5-Phospho-alpha-D-ribose 1-diphosphate (R01229, EC 2.4.2.8). Catalysed by hypoxanthine phosphoribosyltransferase: hpt (QP973_010645).
* Xanthine <=> Xanthosine 5'-phosphate. Xanthosine 5'-phosphate + Diphosphate <=> Xanthine + 5-Phospho-alpha-D-ribose 1-diphosphate (R02142, EC 2.4.2.8). Catalysed by hypoxanthine phosphoribosyltransferase: hpt.
* Xanthosine <=> Xanthine. Xanthosine + Orthophosphate <=> Xanthine + alpha-D-Ribose 1-phosphate (R02297, EC 2.4.2.1). Catalysed by purine-nucleoside phosphorylase: deoD.
* dGTP <=> dGMP. dGTP + H2O <=> dGMP + Diphosphate (R01855, EC 3.6.1.-). Catalysed by XTP/dITP diphosphohydrolase: rdgB (QP973_009870).
* Deoxyguanosine <=> Guanine. Deoxyguanosine + Orthophosphate <=> Guanine + 2-Deoxy-D-ribose 1-phosphate (R01969, EC 2.4.2.1). Catalysed by purine-nucleoside phosphorylase: deoD.
* Tetrahydrofolate <=> 10-Formyltetrahydrofolate. L-Methionyl-tRNA + 10-Formyltetrahydrofolate <=> Tetrahydrofolate + N-Formylmethionyl-tRNA (R03940, EC 2.1.2.9). Catalysed by methionyl-tRNA formyltransferase: fmt (QP973_006855).
* Tetrahydrofolate <=> 5,10-Methenyltetrahydrofolate. 5'-Phosphoribosylglycinamide + 5,10-Methenyltetrahydrofolate + H2O <=> 5'-Phosphoribosyl-N-formylglycinamide + Tetrahydrofolate (R04326, EC 2.1.2.2). Catalysed by phosphoribosylglycinamide formyltransferase 1: purN.
* Thiosulfate <=> Sulfite. Thiosulfate + Cyanide ion <=> Sulfite + Thiocyanate (R01931, EC 2.8.1.1). Catalysed by thiosulfate/3-mercaptopyruvate sulfurtransferase: QP973_002920.
* AMP <=> Adenine. AMP + H2O <=> Adenine + D-Ribose 5-phosphate (R00182, EC 3.2.2.4). Catalysed by AMP nucleosidase: amn (QP973_000440).
* Adenosine <=> Adenine. Adenosine + Orthophosphate <=> Adenine + alpha-D-Ribose 1-phosphate (R01561, EC 2.4.2.1). Catalysed by purine-nucleoside phosphorylase: deoD.
* dATP <=> dADP. dATP + Pyruvate <=> dADP + Phosphoenolpyruvate (R01138, EC 2.7.1.40). Catalysed by pyruvate kinase: pyk.
* Deoxyadenosine <=> Deoxyinosine. Deoxyadenosine + H2O <=> Deoxyinosine + Ammonia (R02556, EC 3.5.4.4). Catalysed by adenosine deaminase: QP973_002785.
* Deoxyadenosine <=> Adenine. Deoxyadenosine + Orthophosphate <=> Adenine + 2-Deoxy-D-ribose 1-phosphate (R02557, EC 2.4.2.1). Catalysed by purine-nucleoside phosphorylase: deoD.
* Hypoxanthine <=> Deoxyinosine. Deoxyinosine + Orthophosphate <=> Hypoxanthine + 2-Deoxy-D-ribose 1-phosphate (R02748, EC 2.4.2.1). Catalysed by purine-nucleoside phosphorylase: deoD.
* IMP <=> Hypoxanthine. IMP + Diphosphate <=> Hypoxanthine + 5-Phospho-alpha-D-ribose 1-diphosphate (R01132, EC 2.4.2.8). Catalysed by hypoxanthine phosphoribosyltransferase: hpt.
* Dimethylallyl diphosphate <=> tRNA containing 6-isopentenyladenosine. Dimethylallyl diphosphate + tRNA adenine <=> Diphosphate + tRNA containing 6-isopentenyladenosine (R01122, EC 2.5.1.75). Catalysed by tRNA dimethylallyltransferase: miaA (QP973_007530).
* 3-Methyl-2-oxobutanoic acid <=> L-Valine. L-Valine + Pyruvate <=> 3-Methyl-2-oxobutanoic acid + L-Alanine (R01215, EC 2.6.1.66). Catalysed by alanine-synthesizing transaminase: QP973_011145.
* 2-Oxobutanoate <=> Propanoyl-CoA. 2-Oxobutanoate + CoA <=> Propanoyl-CoA + Formate (R06987, EC 2.3.1.54). Catalysed by formate C-acetyltransferase: pflB.
* D-Fructose 1-phosphate <=> Glycerone phosphate. D-Fructose 1-phosphate <=> Glycerone phosphate + D-Glyceraldehyde (R02568, EC 4.1.2.13). Catalysed by fructose-bisphosphate aldolase, class II: fbaA.
* D-Mannose <=> D-Mannose 6-phosphate. Protein N(pi)-phospho-L-histidine + D-Mannose <=> Protein histidine + D-Mannose 6-phosphate (R02630, EC 2.7.1.191). Catalysed by mannose PTS system EIIBCA component: QP973_003090.
* beta-D-Glucose <=> beta-D-Glucose 6-phosphate. Polyphosphate + beta-D-Glucose <=> Polyphosphate + beta-D-Glucose 6-phosphate (R02187, EC 2.7.1.63). Catalysed by polyphosphate glucokinase: ppgK.
* CDP <=> CMP. ATP + CMP <=> ADP + CDP (R00512, EC 2.7.4.25). Catalysed by CMP/dCMP kinase: cmk (QP973_006150).
* dCTP <=> dUTP. dCTP + H2O <=> dUTP + Ammonia (R02325, EC 3.5.4.13). Catalysed by dCTP deaminase: dcd (QP973_011160).
* dUDP <=> dUMP. ATP + dUMP <=> ADP + dUDP (R02098, EC 2.7.4.9). Catalysed by dTMP kinase: QP973_003290.
* L-Serine <=> 5,10-Methylenetetrahydromethanopterin. L-Serine + 5,6,7,8-Tetrahydromethanopterin <=> 5,10-Methylenetetrahydromethanopterin + Glycine + H2O (R09099, EC 2.1.2.1). Catalysed by glycine hydroxymethyltransferase: glyA.
* Uroporphyrinogen I <=> Coproporphyrinogen I. Uroporphyrinogen I <=> Coproporphyrinogen I + 4 CO2 (R04972, EC 4.1.1.37). Catalysed by uroporphyrinogen decarboxylase: hemE.
* Hydroxyproline <=> L-1-Pyrroline-3-hydroxy-5-carboxylate. Hydroxyproline + NAD+ <=> L-1-Pyrroline-3-hydroxy-5-carboxylate + NADH + H+ (R03291, EC 1.5.1.2). Catalysed by pyrroline-5-carboxylate reductase: proC.
* Hydroxyproline <=> L-1-Pyrroline-3-hydroxy-5-carboxylate. Hydroxyproline + NADP+ <=> L-1-Pyrroline-3-hydroxy-5-carboxylate + NADPH + H+ (R03293, EC 1.5.1.2). Catalysed by pyrroline-5-carboxylate reductase: proC.
* UMP <=> Uracil. UMP + Diphosphate <=> Uracil + 5-Phospho-alpha-D-ribose 1-diphosphate (R00966, EC 2.4.2.9). Catalysed by uracil phosphoribosyltransferase: upp (QP973_002815); pyrimidine operon attenuation protein / uracil phosphoribosyltransferase: pyrR (QP973_006920).
* Thiamin diphosphate <=> Thiamin monophosphate. Thiamin diphosphate + H2O <=> Thiamin monophosphate + Orthophosphate (R00615, EC 3.6.1.-). Catalysed by ribosome biogenesis GTPase / thiamine phosphate phosphatase: rsgA.
* 1-Phosphatidyl-D-myo-inositol <=> Phosphatidyl-myo-inositol monomannoside. GDP-D-mannose + 1-Phosphatidyl-D-myo-inositol <=> GDP + Phosphatidyl-myo-inositol monomannoside (R12038, EC 2.4.1.345). Catalysed by phosphatidyl-myo-inositol alpha-mannosyltransferase: QP973_007205.
* UDP-N-acetylmuramoyl-L-alanyl-gamma-D-glutamyl-meso-2,6-diaminopimelate <=> UDP-N-acetylmuramoyl-L-alanyl-D-glutamyl-6-carboxy-L-lysyl-D-alanyl-D-alanine. ATP + UDP-N-acetylmuramoyl-L-alanyl-gamma-D-glutamyl-meso-2,6-diaminopimelate + D-Alanyl-D-alanine <=> ADP + Orthophosphate + UDP-N-acetylmuramoyl-L-alanyl-D-glutamyl-6-carboxy-L-lysyl-D-alanyl-D-alanine (R04617, EC 6.3.2.10). Catalysed by UDP-N-acetylmuramoyl-tripeptide--D-alanyl-D-alanine ligase: murF (QP973_008355).
* UDP-N-acetylmuramoyl-L-alanyl-D-glutamyl-6-carboxy-L-lysyl-D-alanyl-D-alanine <=> Undecaprenyl-diphospho-N-acetylmuramoyl-L-alanyl-D-glutamyl-meso-2,6-diaminopimeloyl-D-alanyl-D-alanine. UDP-N-acetylmuramoyl-L-alanyl-D-glutamyl-6-carboxy-L-lysyl-D-alanyl-D-alanine + di-trans,poly-cis-Undecaprenyl phosphate <=> UMP + Undecaprenyl-diphospho-N-acetylmuramoyl-L-alanyl-D-glutamyl-meso-2,6-diaminopimeloyl-D-alanyl-D-alanine (R05630, EC 2.7.8.13). Catalysed by phospho-N-acetylmuramoyl-pentapeptide-transferase: mraY (QP973_008350).
* Undecaprenyl-diphospho-N-acetylmuramoyl-L-alanyl-D-glutamyl-meso-2,6-diaminopimeloyl-D-alanyl-D-alanine <=> Undecaprenyl-diphospho-N-acetylmuramoyl-(N-acetylglucosamine)-L-alanyl-D-glutamyl-meso-2,6-diaminopimeloyl-D-alanyl-D-alanine. Undecaprenyl-diphospho-N-acetylmuramoyl-L-alanyl-D-glutamyl-meso-2,6-diaminopimeloyl-D-alanyl-D-alanine + UDP-N-acetyl-alpha-D-glucosamine <=> Undecaprenyl-diphospho-N-acetylmuramoyl-(N-acetylglucosamine)-L-alanyl-D-glutamyl-meso-2,6-diaminopimeloyl-D-alanyl-D-alanine + UDP (R05032, EC 2.4.1.227). Catalysed by UDP-N-acetylglucosamine--N-acetylmuramyl-(pentapeptide) pyrophosphoryl-undecaprenol N-acetylglucosamine transferase: murG (QP973_008335).
* alpha,alpha'-Trehalose 6-phosphate <=> alpha,alpha-Trehalose. alpha,alpha'-Trehalose 6-phosphate + H2O <=> alpha,alpha-Trehalose + Orthophosphate (R02778, EC 3.1.3.12). Catalysed by trehalose 6-phosphate phosphatase: otsB (QP973_010440).
* Nicotinate D-ribonucleoside <=> Nicotinate. Nicotinate D-ribonucleoside + Orthophosphate <=> Nicotinate + alpha-D-Ribose 1-phosphate + H+ (R02295, EC 2.4.2.1). Catalysed by purine-nucleoside phosphorylase: deoD.
* dGDP <=> dGTP. dGTP + Pyruvate <=> dGDP + Phosphoenolpyruvate (R01858, EC 2.7.1.40). Catalysed by pyruvate kinase: pyk.
* dGDP <=> dGMP. ATP + dGMP <=> ADP + dGDP (R02090, EC 2.7.4.8). Catalysed by guanylate kinase: gmk.
* dCDP <=> dCMP. ATP + dCMP <=> ADP + dCDP (R01665, EC 2.7.4.25). Catalysed by CMP/dCMP kinase: cmk.
* L-Alanine <=> Pyruvate. L-Alanine + NAD+ + H2O <=> Pyruvate + Ammonia + NADH + H+ (R00396, EC 1.4.1.1). Catalysed by alanine dehydrogenase: ald (QP973_009560).
* L-Alanine <=> D-Alanine (R00401, EC 5.1.1.1). Catalysed by alanine racemase: alr (QP973_002465).
* Formate <=> CO2. Formate + NAD+ <=> H+ + CO2 + NADH (R00519, EC 1.17.1.9). Catalysed by formate dehydrogenase major subunit: fdnG (QP973_004805).
* Indole <=> L-Tryptophan. L-Serine + Indole <=> L-Tryptophan + H2O (R00674, EC 4.2.1.20). Catalysed by tryptophan synthase alpha chain: trpA.
* Pyridoxamine phosphate <=> Pyridoxamine. ATP + Pyridoxamine <=> ADP + Pyridoxamine phosphate (R02493, EC 2.7.1.35). Catalysed by pyridoxine kinase: pdxY.
* O-Phospho-L-serine <=> L-Cysteine. O-Phospho-L-serine + Hydrogen sulfide <=> L-Cysteine + Orthophosphate (R07274, EC 2.5.1.47). Catalysed by cysteine synthase: cysK.
* 7,8-Diaminononanoate <=> 8-Amino-7-(carboxyamino)nonanoate. 7,8-Diaminononanoate + CO2 <=> 8-Amino-7-(carboxyamino)nonanoate (R12933, EC 6.3.3.3). Catalysed by dethiobiotin synthetase: bioD.
* Propanoate <=> Propanoyl phosphate. ATP + Propanoate <=> ADP + Propanoyl phosphate (R01353, EC 2.7.2.1). Catalysed by acetate kinase: QP973_010870.
* UDP-L-arabinose <=> UDP-L-arabinofuranose (R09009, EC 5.4.99.9). Catalysed by UDP-galactopyranose mutase: glf.
* sn-Glycerol 3-phosphate <=> Glycerol. ATP + Glycerol <=> ADP + sn-Glycerol 3-phosphate (R00847, EC 2.7.1.30). Catalysed by glycerol kinase: glpK (QP973_011605).
* CDP-diacylglycerol <=> Phosphatidylglycerophosphate. CDP-diacylglycerol + sn-Glycerol 3-phosphate <=> CMP + Phosphatidylglycerophosphate (R01801, EC 2.7.8.5). Catalysed by CDP-diacylglycerol---glycerol-3-phosphate 3-phosphatidyltransferase: pgsA (QP973_007605).
* D-Glucose 6-phosphate <=> D-Fructose 6-phosphate (R00771, EC 5.3.1.9). Catalysed by glucose-6-phosphate isomerase: pgi.
* Cys-Gly <=> Glycine + L-Cysteine. Cys-Gly + H2O <=> L-Cysteine + Glycine (R00899, EC 3.4.11.2). Catalysed by aminopeptidase N: pepN (QP973_009530), pepN (QP973_012185).
* R-S-Cysteinylglycine <=> S-Substituted L-cysteine. R-S-Cysteinylglycine + H2O <=> S-Substituted L-cysteine + Glycine (R04951, EC 3.4.11.2). Catalysed by aminopeptidase N: pepN.
* L-Asparagine <=> L-Aspartate. ATP + L-Aspartate + L-Glutamine + H2O <=> AMP + Diphosphate + L-Asparagine + L-Glutamate (R00578, EC 6.3.5.4). Catalysed by asparagine synthase (glutamine-hydrolysing): asnB (QP973_008500).
* ITP <=> IMP. ITP + H2O <=> IMP + Diphosphate (R00720, EC 3.6.1.66). Catalysed by XTP/dITP diphosphohydrolase: rdgB.
* ITP <=> IDP. ATP + IDP <=> ADP + ITP (R00722, EC 2.7.4.6). Catalysed by nucleoside-diphosphate kinase: ndk.
* Ethanol <=> Acetaldehyde. Ethanol + NADP+ <=> Acetaldehyde + NADPH + H+ (R00746, EC 1.1.1.2). Catalysed by alcohol dehydrogenase (NADP+): QP973_005560.
* Nicotinamide-beta-riboside <=> Nicotinamide. Nicotinamide-beta-riboside + Orthophosphate <=> Nicotinamide + alpha-D-Ribose 1-phosphate (R02294, EC 2.4.2.1). Catalysed by purine-nucleoside phosphorylase: deoD.
* Nicotinamide D-ribonucleotide <=> NAD+. ATP + Nicotinamide D-ribonucleotide <=> Diphosphate + NAD+ (R00137, EC 2.7.7.18). Catalysed by nicotinate-nucleotide adenylyltransferase: nadD.
* Deoxyuridine <=> Uracil. Deoxyuridine + Orthophosphate <=> Uracil + 2-Deoxy-D-ribose 1-phosphate (R02484, EC 2.4.2.1). Catalysed by purine-nucleoside phosphorylase: deoD.
* beta-D-Fructose 6-phosphate <=> alpha-D-Glucose 6-phosphate. alpha-D-Glucose 6-phosphate <=> beta-D-Fructose 6-phosphate (R02740, EC 5.3.1.9). Catalysed by glucose-6-phosphate isomerase: pgi.
* 2-Deoxy-D-ribose 5-phosphate <=> D-Glyceraldehyde 3-phosphate. 2-Deoxy-D-ribose 5-phosphate <=> D-Glyceraldehyde 3-phosphate + Acetaldehyde (R01066, EC 4.1.2.4). Catalysed by deoxyribose-phosphate aldolase: deoC (QP973_001870).
* UDP-N-acetylmuramoyl-L-alanine <=> UDP-N-acetylmuramoyl-L-alanyl-D-glutamate. ATP + UDP-N-acetylmuramoyl-L-alanine + D-Glutamate <=> ADP + Orthophosphate + UDP-N-acetylmuramoyl-L-alanyl-D-glutamate (R02783, EC 6.3.2.9). Catalysed by UDP-N-acetylmuramoylalanine--D-glutamate ligase: murD (QP973_008345).
* UDP-N-acetylmuramoyl-L-alanyl-gamma-D-glutamyl-L-lysine <=> UDPMurNAc(oyl-L-Ala-D-gamma-Glu-L-Lys-D-Ala-D-Ala). ATP + UDP-N-acetylmuramoyl-L-alanyl-gamma-D-glutamyl-L-lysine + D-Alanyl-D-alanine <=> ADP + Orthophosphate + UDPMurNAc(oyl-L-Ala-D-gamma-Glu-L-Lys-D-Ala-D-Ala) (R04573, EC 6.3.2.10). Catalysed by UDP-N-acetylmuramoyl-tripeptide--D-alanyl-D-alanine ligase: murF.
* UDPMurNAc(oyl-L-Ala-D-gamma-Glu-L-Lys-D-Ala-D-Ala) <=> MurAc(oyl-L-Ala-D-gamma-Glu-L-Lys-D-Ala-D-Ala)-diphospho-undecaprenol. UDPMurNAc(oyl-L-Ala-D-gamma-Glu-L-Lys-D-Ala-D-Ala) + di-trans,poly-cis-Undecaprenyl phosphate <=> UMP + MurAc(oyl-L-Ala-D-gamma-Glu-L-Lys-D-Ala-D-Ala)-diphospho-undecaprenol (R05629, EC 2.7.8.13). Catalysed by phospho-N-acetylmuramoyl-pentapeptide-transferase: mraY.
* MurAc(oyl-L-Ala-D-gamma-Glu-L-Lys-D-Ala-D-Ala)-diphospho-undecaprenol <=> Undecaprenyl-diphospho-N-acetylmuramoyl-(N-acetylglucosamine)-L-alanyl-gamma-D-glutamyl-L-lysyl-D-alanyl-D-alanine. MurAc(oyl-L-Ala-D-gamma-Glu-L-Lys-D-Ala-D-Ala)-diphospho-undecaprenol + UDP-N-acetyl-alpha-D-glucosamine <=> Undecaprenyl-diphospho-N-acetylmuramoyl-(N-acetylglucosamine)-L-alanyl-gamma-D-glutamyl-L-lysyl-D-alanyl-D-alanine + UDP (R05662, EC 2.4.1.227). Catalysed by UDP-N-acetylglucosamine--N-acetylmuramyl-(pentapeptide) pyrophosphoryl-undecaprenol N-acetylglucosamine transferase: murG.
* Undecaprenyl-diphospho-N-acetylmuramoyl-(N-acetylglucosamine)-L-alanyl-gamma-D-glutamyl-L-lysyl-D-alanyl-D-alanine <=> Undecaprenyl-diphospho-N-acetylmuramoyl-(N-acetylglucosamine)-L-alanyl-D-isoglutaminyl-L-lysyl-D-alanyl-D-alanine. ATP + Undecaprenyl-diphospho-N-acetylmuramoyl-(N-acetylglucosamine)-L-alanyl-gamma-D-glutamyl-L-lysyl-D-alanyl-D-alanine + Ammonia <=> ADP + Orthophosphate + Undecaprenyl-diphospho-N-acetylmuramoyl-(N-acetylglucosamine)-L-alanyl-D-isoglutaminyl-L-lysyl-D-alanyl-D-alanine (R05030, EC 6.3.5.13). Catalysed by lipid II isoglutaminyl synthase (glutamine-hydrolysing): QP973_001155.
* XTP <=> Xanthosine 5'-phosphate. XTP + H2O <=> Xanthosine 5'-phosphate + Diphosphate (R02720, EC 3.6.1.66). Catalysed by XTP/dITP diphosphohydrolase: rdgB.
* Pantetheine <=> Pantetheine 4'-phosphate. ATP + Pantetheine <=> ADP + Pantetheine 4'-phosphate (R02971, EC 2.7.1.33). Catalysed by type I pantothenate kinase: coaA.
* Carbamate <=> Carbamoyl phosphate. ATP + Carbamate <=> ADP + Carbamoyl phosphate (R01395, EC 6.3.5.5). Catalysed by carbamoyl-phosphate synthase large subunit: carB; carbamoyl-phosphate synthase small subunit: carA.
* Hydrogen selenide <=> Selenophosphoric acid. ATP + Hydrogen selenide + H2O <=> AMP + Selenophosphoric acid + Orthophosphate (R03595, EC 2.7.9.3). Catalysed by selenide, water dikinase: selD (QP973_004825).
* Selenophosphoric acid <=> L-Selenocysteinyl-tRNA(Sec). L-Seryl-tRNA(Sec) + Selenophosphoric acid <=> L-Selenocysteinyl-tRNA(Sec) + Orthophosphate (R08219, EC 2.9.1.1). Catalysed by L-seryl-tRNA(Ser) seleniumtransferase: selA (QP973_004835).
* Glutaminyl-tRNA <=> L-Glutamyl-tRNA(Gln). Glutaminyl-tRNA + L-Glutamate + Orthophosphate + ADP <=> L-Glutamyl-tRNA(Gln) + L-Glutamine + ATP + H2O (R03905, EC 6.3.5.7). Catalysed by aspartyl-tRNA(Asn)/glutamyl-tRNA(Gln) amidotransferase subunit A: gatA (QP973_005520); aspartyl-tRNA(Asn)/glutamyl-tRNA(Gln) amidotransferase subunit B: gatB (QP973_005555); aspartyl-tRNA(Asn)/glutamyl-tRNA(Gln) amidotransferase subunit C: gatC (QP973_005515).
* Selenohomocysteine <=> L-Selenomethionine. Selenohomocysteine + 5-Methyltetrahydropteroyltri-L-glutamate <=> L-Selenomethionine + Tetrahydropteroyltri-L-glutamate (R09365, EC 2.1.1.14). Catalysed by 5-methyltetrahydropteroyltriglutamate--homocysteine methyltransferase: metE.
* (S)-2-Aminobutanoate <=> 2-Oxobutanoate. (S)-2-Aminobutanoate + 2-Oxoglutarate <=> 2-Oxobutanoate + L-Glutamate (R10991, EC 2.6.1.42). Catalysed by branched-chain amino acid aminotransferase: QP973_008520.

[Other genes on the map]
* atpB (QP973_005360): F-type H+-transporting ATPase subunit a [K02108]
* atpA (QP973_005380): F-type H+/Na+-transporting ATPase subunit alpha [K02111; EC 7.1.2.2, 7.2.2.1]
* atpD (QP973_005390): F-type H+/Na+-transporting ATPase subunit beta [K02112; EC 7.1.2.2, 7.2.2.1]
* ctaD (QP973_009930): cytochrome c oxidase subunit I [K02274; EC 7.1.1.9]
* QP973_008365: peptidoglycan D,D-transpeptidase FtsI family protein [K03587; EC 3.4.16.4]
* QP973_000250: penicillin-binding transpeptidase domain-containing protein [K05364]

Name of this pathway: Metabolic pathways - Corynebacterium rhinophilum
KEGG pathway crhn01100

[Modules complete in this genome]
* Valine/isoleucine biosynthesis, pyruvate => valine / 2-oxobutanoate => isoleucine (M00019)
* Serine biosynthesis, glycerate-3P => serine (M00020)
* Cysteine biosynthesis, serine => cysteine (M00021)
* Tryptophan biosynthesis, chorismate => tryptophan (M00023)
* C10-C20 isoprenoid biosynthesis, bacteria (M00364)
* C10-C20 isoprenoid biosynthesis, archaea (M00365)
* Histidine biosynthesis, PRPP => histidine (M00026)
* Ornithine biosynthesis, glutamate => ornithine (M00028)
* De novo purine biosynthesis, PRPP + glutamine => IMP (M00048)
* Adenine ribonucleotide biosynthesis, IMP => ADP,ATP (M00049)
* Deoxyribonucleotide biosynthesis, ADP/GDP/CDP/UDP => dATP/dGTP/dCTP/dUTP (M00053)
* beta-Oxidation, acyl-CoA synthesis (M00086)
* Histidine degradation, histidine => N-formiminoglutamate => glutamate (M00045)
* Citrate cycle, first carbon oxidation, oxaloacetate => 2-oxoglutarate (M00010)
* Citrate cycle, second carbon oxidation, 2-oxoglutarate => oxaloacetate (M00011)
* Glycolysis, core module involving three-carbon compounds (M00002)
* Gluconeogenesis, oxaloacetate => fructose-6P (M00003)
* Pentose phosphate pathway, oxidative phase, glucose-6P => ribulose-5P (M00006)
* Glycolysis (Embden-Meyerhof pathway), glucose => pyruvate (M00001)
* Pentose phosphate pathway, non-oxidative phase, fructose-6P => ribose-5P (M00007)
* Proline biosynthesis, glutamate => proline (M00015)
* Lysine biosynthesis, succinyl-DAP pathway, aspartate => lysine (M00016)
* Coenzyme A biosynthesis, pantothenate => CoA (M00120)
* Biotin biosynthesis, pimeloyl-ACP/CoA => biotin (M00123)
* C5 isoprenoid biosynthesis, non-mevalonate pathway (M00096)
* Cytochrome c oxidase, prokaryotes (M00155)
* Glycine cleavage system (M00621)
* Isoleucine biosynthesis, threonine => 2-oxobutanoate => isoleucine (M00570)
* F-type ATPase, prokaryotes and chloroplasts (M00157)
* Biotin biosynthesis, BioW pathway, pimelate => pimeloyl-CoA => biotin (M00577)
* Phosphate acetyltransferase-acetate kinase pathway, acetyl-CoA => acetate (M00579)
* Leucine biosynthesis, 2-oxoisovalerate => 2-oxoisocaproate (M00432)
* Pyruvate oxidation, pyruvate => acetyl-CoA (M00307)
* dTDP-L-Rha biosynthesis, Glc-1P => dTDP-L-Rha (M00793)
* Lipoic acid biosynthesis, plants and bacteria, octanoyl-ACP => dihydrolipoyl-E2/H (M00881)
* Pyrimidine deoxyribonucleotide biosynthesis, UDP => dTTP (M00938)
* UDP-GlcNAc biosynthesis, prokaryotes, Fru-6P => UDP-GlcNAc (M00909)
* Pyridoxal phosphate biosynthesis, R5P + glyceraldehyde-3P + glutamine => pyridoxal-P (M00916)
* Thiamine salvage pathway, HMP/HET => TMP (M00899)
* UDP-MurNAc biosynthesis, Fru-6P => UDP-MurNAc (M00995)
* Mycolic acid biosynthesis, meromycolic acid + alpha-carboxyacyl-CoA + trehalose => TMM => TDM/mAGP/GMM (M00887)
* UDP-Galf biosynthesis, UDP-Glc => UDP-Galf (M01004)
* Methylcitrate cycle (M00982)
* GDP-Man biosynthesis, Fru-6P => GDP-Man (M01000)
